A KEGG organism pathway
Organism: Sulfurospirillum multivorans (Prokaryotes > Bacteria > Campylobacterota > Sulfurospirillum)
Projected from a reference pathway through KEGG orthologs, so not all of it need apply to this organism.

[Reaction sequence 1]
Step 1: Nitrate => Nitrite. Nitrite + Acceptor + H2O <=> Nitrate + Reduced acceptor (R00798, EC 1.7.99.-). Catalysed by nitrate reductase (cytochrome): napA (SMUL_0934); nitrate reductase (cytochrome), electron transfer subunit: napB (SMUL_0937). Alternatively: 2 Ferrocytochrome + Nitrate <=> 2 Ferricytochrome + Nitrite + H2O (R03071, EC 1.9.6.1). Catalysed by nitrate reductase (cytochrome): napA.
Step 2: Nitrite => Ammonia. Ammonia + 2 H2O + 6 Ferricytochrome c <=> Nitrite + 6 Ferrocytochrome c + 6 H+ (R05712, EC 1.7.2.2). Catalysed by nitrite reductase (cytochrome c-552): nrfA (SMUL_0890), SMUL_2170; cytochrome c nitrite reductase small subunit: nrfH (SMUL_0889), SMUL_2169.

[Further reactions]
- Nitrogen => Ammonia. 16 ATP + Nitrogen + 8 Reduced ferredoxin + 8 H+ + 16 H2O <=> 16 Orthophosphate + 16 ADP + 8 Oxidized ferredoxin + 2 Ammonia + Hydrogen (R05185, EC 1.18.6.1). Catalysed by nitrogenase delta subunit: anfG (SMUL_1653); nitrogenase molybdenum-iron protein alpha chain: nifD (SMUL_1287), anfD (SMUL_1654); nitrogenase iron protein NifH: nifH (SMUL_1285); nitrogenase molybdenum-iron protein beta chain: nifK (SMUL_1288), anfK (SMUL_1652).
- Nitrous oxide => Nitrogen. Nitrogen + 2 Ferricytochrome c + H2O <=> Nitrous oxide + 2 Ferrocytochrome c + 2 H+ (R02804, EC 1.7.2.4). Catalysed by nitrous-oxide reductase: nosZ (SMUL_2124).

This pathway is Nitrogen cycle - Sulfurospirillum multivorans.
KEGG pathway smul01310
Class: Pathway map

[Modules complete in this genome]
- Dissimilatory nitrate reduction, nitrate => ammonia (M00530)
- Nitrogen fixation, nitrogen => ammonia (M00175)
